One subsystem of AGORA2 Streptococcus agalactiae LMG 15084, a genome-scale metabolic model of Streptococcus agalactiae LMG 15084, version 2.01: 16 reactions and 12 genes.

- S-Adenosyl-L-methionine + zymosterol ⇌ S-Adenosyl-L-homocysteine + Fecosterol + proton in the cytosol. S-Adenosyl-L-methionine:zymosterol C-methyltransferase, encoded by QOR44_RS06450 or SAG0083_RS117175.
- S-Adenosyl-L-methionine + Cycloartenol ⇌ 24-Methylenecycloartanol + S-Adenosyl-L-homocysteine + proton in the cytosol. S-Adenosyl-L-methionine: Cycloartenol Methyltransferase, encoded by SAG0083_RS117175 or QOR44_RS06450.
- S-Adenosyl-L-methionine + Apigenin ⇌ Acacetin + S-Adenosyl-L-homocysteine + proton in the cytosol. S-Adenosyl-L-methionine:5,7,4-trihydroxyflavone 4-O-methyltransferase, encoded by SAG0083_RS112740 or WP_000244923.1.
- Caffeoyl-CoA + Pelargonidin 3,5-di-beta-D-glucoside ⇌ Coenzyme A + proton + Pelargonidin 3-glucoside 5-caffeoylglucoside in the cytosol. hydroxycinnamoyl-CoA:anthocyanidin 3,5-diglucoside 5-O-glucoside-6-O-hydroxycinnamoyltransferase, encoded by SAG0083_RS113065.
- Caffeoyl-CoA + Delphinidin 3,5-diglucoside ⇌ Coenzyme A + Delphinidin 3-glucoside 5-caffoyl-glucoside + proton in the cytosol. hydroxycinnamoyl-CoA:anthocyanidin 3,5-diglucoside 5-O-glucoside-6-O-hydroxycinnamoyltransferase, encoded by SAG0083_RS113065.
- 4-coumaroyl-CoA(4-) + Pelargonidin 3,5-di-beta-D-glucoside ⇌ Pelargonidin 3-O-beta-D-glucoside 5-O-(6-coumaroyl-beta-D-glucoside) + Coenzyme A in the cytosol. hydroxycinnamoyl-CoA:anthocyanidin 3,5-diglucoside 5-O-glucoside-6-O-hydroxycinnamoyltransferase, encoded by SAG0083_RS113065.
- 4-coumaroyl-CoA(4-) + Delphinidin 3,5-diglucoside ⇌ Delphinidin 3-O-beta-D-glucoside 5-O-(6-coumaroyl-beta-D-glucoside) + Coenzyme A in the cytosol. hydroxycinnamoyl-CoA:anthocyanidin 3,5-diglucoside 5-O-glucoside-6-O-hydroxycinnamoyltransferase, encoded by SAG0083_RS113065.
- Caffeoyl-CoA + Cyanin ⇌ Cyanidin 3-glucoside 5-caffeoylglucoside + Coenzyme A + proton in the cytosol. hydroxycinnamoyl-CoA:anthocyanidin 3,5-diglucoside 5-O-glucoside-6-O-hydroxycinnamoyltransferase, encoded by SAG0083_RS113065.
- 4-coumaroyl-CoA(4-) + Cyanin ⇌ Cyanidin 3-O-beta-D-glucoside 5-O-(6-coumaroyl-beta-D-glucoside) + Coenzyme A in the cytosol. hydroxycinnamoyl-CoA:anthocyanidin 3,5-diglucoside 5-O-glucoside-6-O-hydroxycinnamoyltransferase, encoded by SAG0083_RS113065.
- Nicotinamide adenine dinucleotide + (R)-Mandelate ⇌ Benzoylformate + proton + Nicotinamide adenine dinucleotide - reduced in the cytosol. (R)-mandelate:NAD+ 2-oxidoreductase, encoded by WP_000542446.1 or SAG0083_RS119980.
- Water + Nicotinamide adenine dinucleotide + (R)-(+)-Citronellal ⇌ Citronellate + 2 proton + Nicotinamide adenine dinucleotide - reduced in the cytosol. (R)-(+)-Citronellal:NAD+ Oxidoreductase, encoded by SAG0083_RS119980 or WP_000542446.1.
- Water + Nicotinamide adenine dinucleotide + (S)-3,7-Dimethyloct-6-enal ⇌ Citronellate + 2 proton + Nicotinamide adenine dinucleotide - reduced in the cytosol. (S)-(-)-Citronellal:NAD+ Oxidoreductase, encoded by SAG0083_RS119980 or WP_000542446.1.
- Nicotinamide adenine dinucleotide phosphate + Thiomorpholine 3-carboxylate ⇌ 3,4-Dehydrothiomorpholine-3-carboxylate + proton + Nicotinamide adenine dinucleotide phosphate - reduced in the cytosol. thiomorpholine-3-carboxylate:NADP+ 5,6-oxidoreductase, encoded by WP_000673645.1 or QOR44_RS05405.
- Nicotinamide adenine dinucleotide + Thiomorpholine 3-carboxylate ⇌ 3,4-Dehydrothiomorpholine-3-carboxylate + proton + Nicotinamide adenine dinucleotide - reduced in the cytosol. thiomorpholine-3-carboxylate:NAD+ 5,6-oxidoreductase, encoded by QOR44_RS05405 or WP_000673645.1.
- Violaxanthin ⇌ Neoxanthin in the cytosol. violaxanthin-neoxanthin isomerase (epoxide-opening), encoded by WP_000049272.1 or WP_000675284.1 or SAG0083_RS118055.
- 9-cis-Neoxanthin ⇌ 9-cis-Violaxanthin in the cytosol. violaxanthin-neoxanthin isomerase (epoxide-opening), encoded by SAG0083_RS118055 or WP_000675284.1 or WP_000049272.1.

Subsystem: Flavonoid, isoflavonoid, and polyphenol metabolism